One subsystem of iST807 (jplfaria/play), a genome-scale metabolic model of Methanosarcina acetivorans C2A: 24 reactions and 37 genes.
The model file names no subsystems; reactions are grouped by the subsystem or pathway that their identifiers have in BiGG, VMH, KEGG or MetaCyc, so a group may be only a fragment of its pathway.

- h2o [cytoplasm] + btn [extracellular] + atp [cytoplasm] => pi [cytoplasm] + adp [cytoplasm] + btn [cytoplasm] + h [cytoplasm]. BTNabc, encoded by MA_RS22685 and (MA_RS22690 or MA_RS22695) and MA_RS22700.
- btn [extracellular] + h [extracellular] <=> btn [cytoplasm] + h [cytoplasm]. Biotin uptake, encoded by MA_RS22685.
- cbl1 [extracellular] + h2o [cytoplasm] + atp [cytoplasm] => pi [cytoplasm] + cbl1 [cytoplasm] + adp [cytoplasm] + h [cytoplasm]. Cob(1)alamin transport via ABC system (EC 3.6.3.33), encoded by MA_RS24025 and MA_RS24030 and MA_RS24035.
- co2 [cytoplasm] <=> co2 [extracellular]. CO2 transporter via diffusion, no gene assigned.
- co [cytoplasm] <=> co [extracellular]. CO transporter via diffusion, no gene assigned.
- h [extracellular] + cys-L [extracellular] <=> h [cytoplasm] + cys-L [cytoplasm]. L cysteine reversible transport via proton symport, no gene assigned.
- cobalt2 [extracellular] + atp [cytoplasm] + h2o [cytoplasm] => pi [cytoplasm] + cobalt2 [cytoplasm] + adp [cytoplasm] + h [cytoplasm]. Coabc, encoded by (cbiQ or MA_RS04525 or MA_RS09075 or cbiQ) and (MA_RS02075 or MA_RS04530 or MA_RS09070 or MA_RS18545) and MA_RS18555.
- h [cytoplasm] + for [cytoplasm] <=> h [extracellular] + for [extracellular]. Formate transport via diffusion, no gene assigned.
- gcald [extracellular] <=> gcald [cytoplasm]. Glycoaldehydye reversible transport, no gene assigned.
- h2o [extracellular] <=> h2o [cytoplasm]. H2O transport via diffusion, no gene assigned.
- h2s [extracellular] <=> h2s [cytoplasm]. H2St, no gene assigned.
- meoh [extracellular] <=> meoh [cytoplasm]. Methanol diffusion, no gene assigned.
- nac [extracellular] => nac [cytoplasm]. NACUP, no gene assigned.
- nh4 [extracellular] <=> nh4 [cytoplasm]. Ammonia reversible transport, encoded by (MA_RS20450 or MA_RS20455) and MA_RS21960.
- h [extracellular] + pnto-R [extracellular] <=> h [cytoplasm] + pnto-R [cytoplasm]. Pantothenate reversible transport via proton symport, no gene assigned.
- h [extracellular] + pyr [extracellular] <=> h [cytoplasm] + pyr [cytoplasm]. Pyruvate transport in via proton symport, no gene assigned.
- ala-L [extracellular] + na1 [extracellular] <=> na1 [cytoplasm] + ala-L [cytoplasm]. ALAt4r, encoded by MA_RS14880.
- na1 [extracellular] + gly [extracellular] <=> na1 [cytoplasm] + gly [cytoplasm]. GLYt4r, encoded by MA_RS14880.
- na1 [cytoplasm] + h [extracellular] <=> h [cytoplasm] + na1 [extracellular]. Sodium proton antiporter  HNA is 11, encoded by (mnhG and MA_RS23810 and MA_RS23815 and MA_RS23820 and MA_RS23825 and mbhE and MA_RS23830) or MA_RS13715.
- cl [cytoplasm] + na1 [extracellular] => cl [extracellular] + na1 [cytoplasm]. Na+-Cl- cotransport, encoded by MA_RS23510.
- pro-L [extracellular] + na1 [extracellular] => pro-L [cytoplasm] + na1 [cytoplasm]. Na+/Proline-L symporter, encoded by MA_RS01485 or MA_RS06815.
- h2o [cytoplasm] + k [extracellular] + atp [cytoplasm] => pi [cytoplasm] + adp [cytoplasm] + k [cytoplasm] + h [extracellular]. H+/K+ gastric/non-gastric P-ATPase and ABC ATPase (EC 3.6.3.10, 3.6.3.12), encoded by MA_RS20865.
- cl [cytoplasm] + k [cytoplasm] => cl [extracellular] + k [extracellular]. K+-Cl- cotransport, encoded by MA_RS23510.
- h [extracellular] + k [extracellular] <=> h [cytoplasm] + k [cytoplasm]. Potassium reversible transport  via proton symport, encoded by MA1527 or MA1550 or MA_RS10585 or MA_RS11510 or MA_RS12715 or MA_RS17745.

Subsystem: Transport, extracellular